Path2Models BMID000000141925: Streptomycin biosynthesis
Organism: Caulobacter segnis (strain ATCC 21756 / DSM 7131 / JCM 7823 / NBRC 15250 / LMG 17158 / TK0059)
8 reactions and 19 genes.
The model assigns no subsystems; reactions are grouped by the KEGG pathway of their KEGG reaction, so a group may be only a fragment of its pathway. Arrows are two-way because the pipeline did not curate directions.

1. ATP:D-glucose 6-phosphotransferase, EC 2.7.1.1, 2.7.1.2
   H(+) + beta-D-glucose 6-phosphate(2-) + ADP ⇌ ATP + D-glucopyranose  (intracellular)
   Genes: Cseg_1376 or Cseg_3984

2. dTDP-6-deoxy-L-talose:NADP+ 4-oxidoreductase, EC 1.1.1.133, 1.1.1.134
   H(+) + dTDP-4-dehydro-6-deoxy-L-mannose(2-) + NADPH ⇌ NADP(+) + dTDP-6-deoxy-beta-L-mannose  (intracellular)
   Genes: Cseg_4101 or Cseg_4117 or MetaCyc_GHVG_4159_MONOMER or MetaCyc_GHVG_4176_MONOMER

3. dTDP-4-dehydro-6-deoxy-D-glucose 3,5-epimerase, EC 5.1.3.13
   dTDP-4-dehydro-6-deoxy-L-mannose(2-) ⇌ dTDP-4-dehydro-6-deoxy-alpha-D-glucose  (intracellular)
   Genes: Cseg_4122 or MetaCyc_GHVG_4181_MONOMER

4. dTDPglucose 4,6-hydro-lyase, EC 4.2.1.46
   H2O + dTDP-4-dehydro-6-deoxy-alpha-D-glucose ⇌ dTDP-alpha-D-glucose  (intracellular)
   Genes: Cseg_2754 or Cseg_4118 or MetaCyc_GHVG_4177_MONOMER

5. dTTP:alpha-D-glucose-1-phosphate thymidylyltransferase, EC 2.7.7.24, 2.7.7.33
   H(+) + diphosphate(3-) + dTDP-alpha-D-glucose ⇌ H(+) + dTTP(3-) + alpha-D-glucose 1-phosphate(2-)  (intracellular)
   Genes: Cseg_4116 or MetaCyc_GHVG_4175_MONOMER

6. alpha-D-Glucose 1-phosphate 1,6-phosphomutase, EC 5.4.2.2, 5.4.2.5
   beta-D-glucose 6-phosphate(2-) ⇌ alpha-D-glucose 1-phosphate(2-)  (intracellular)
   Genes: Cseg_0080 or Cseg_2915

7. 1D-myo-inositol-3-phosphate lyase (isomerizing), EC 5.5.1.4
   beta-D-glucose 6-phosphate(2-) ⇌ 1D-myo-inositol 3-phosphate(2-)  (intracellular)

8. 1D-myo-Inositol 3-phosphate phosphohydrolase, EC 3.1.3.25
   H2O + 1D-myo-inositol 3-phosphate(2-) ⇌ myo-inositol + phosphate  (intracellular)
   Genes: Cseg_0653 or Cseg_3848 or MetaCyc_GHVG_664_MONOMER or MetaCyc_GHVG_3902_MONOMER

Genes: Cseg_1376, Cseg_3984, Cseg_0653, Cseg_3848, MetaCyc_GHVG_664_MONOMER, MetaCyc_GHVG_3902_MONOMER, Cseg_4101, Cseg_4117, MetaCyc_GHVG_4159_MONOMER, MetaCyc_GHVG_4176_MONOMER, Cseg_4122, MetaCyc_GHVG_4181_MONOMER, Cseg_2754, Cseg_4118, MetaCyc_GHVG_4177_MONOMER, Cseg_4116, MetaCyc_GHVG_4175_MONOMER, Cseg_0080, Cseg_2915